Cardiolipin Biosynthesis CL(i-12:0/a-13:0/i-20:0/a-17:0) (SMP0049699, PW050607)

Organism: Homo sapiens
Category: Disease

Reactions
1. NADH + Dihydroxyacetone phosphate + Hydrogen Ion => NAD + Glycerol 3-phosphate; catalyst: Glycerol-3-phosphate dehydrogenase [NAD(+)], cytoplasmic (GPD1)
2. Isododecanoyl-CoA + Glycerol 3-phosphate => Coenzyme A + LPA(i-12:0/0:0); catalyst: Glycerol-3-phosphate acyltransferase 1, mitochondrial (GPAM)
3. LPA(i-12:0/0:0) + Anteisotridecanoyl-CoA => Coenzyme A + PA(i-12:0/a-13:0); catalyst: 1-acyl-sn-glycerol-3-phosphate acyltransferase epsilon (AGPAT5)
4. Cytidine triphosphate + PA(i-12:0/a-13:0) => CDP-DG(i-12:0/a-13:0) + Pyrophosphate; catalyst: Phosphatidate cytidylyltransferase 2 (CDS2); EC 2.7.7.41
5. CDP-DG(i-12:0/a-13:0) + Glycerol 3-phosphate => Cytidine monophosphate + PGP(i-12:0/a-13:0); catalyst: CDP-diacylglycerol--glycerol-3-phosphate 3-phosphatidyltransferase, mitochondrial (PGS1); EC 2.7.8.5
6. Water + PGP(i-12:0/a-13:0) => PG(i-12:0/a-13:0) + Phosphate; catalyst: Phosphatidylglycerophosphatase and protein-tyrosine phosphatase 1 (PTPMT1)
7. CDP-DG(i-20:0/a-17:0) + PG(i-12:0/a-13:0) => Cytidine monophosphate + CL(i-12:0/a-13:0/i-20:0/a-17:0); catalyst: Cardiolipin synthase (CRLS1)

Linked pathways
Glycolysis via Dihydroxyacetone phosphate

Proteins
Phosphatidate cytidylyltransferase 2 (CDS2, O95674); Cardiolipin synthase (CRLS1, Q9UJA2); CDP-diacylglycerol--glycerol-3-phosphate 3-phosphatidyltransferase, mitochondrial (PGS1, Q32NB8); Glycerol-3-phosphate acyltransferase 1, mitochondrial (GPAM, Q9HCL2); Glycerol-3-phosphate dehydrogenase [NAD(+)], cytoplasmic (GPD1, P21695); Phosphatidylglycerophosphatase and protein-tyrosine phosphatase 1 (PTPMT1, Q8WUK0); 1-acyl-sn-glycerol-3-phosphate acyltransferase epsilon (AGPAT5, Q9NUQ2)

Metabolites
Anteisotridecanoyl-CoA; CDP-DG(i-12:0/a-13:0); CDP-DG(i-20:0/a-17:0); CL(i-12:0/a-13:0/i-20:0/a-17:0); Coenzyme A; Cytidine monophosphate; Cytidine triphosphate; Dihydroxyacetone phosphate; Glycerol 3-phosphate; Hydrogen Ion; Isododecanoyl-CoA; LPA(i-12:0/0:0); NAD; NADH; PA(i-12:0/a-13:0); PG(i-12:0/a-13:0); PGP(i-12:0/a-13:0); Phosphate; Pyrophosphate; Water

Description
Cardiolipin (CL) is an important component of the inner mitochondrial membrane where it constitutes about 20% of the total lipid composition. It is essential for the optimal function of numerous enzymes that are involved in mitochondrial energy metabolism. (Wikipedia) Cardiolipin biosynthesis occurs mainly in the mitochondria, but there also exists an alternative synthesis route for CDP-diacylglycerol that takes place in the endoplasmic reticulum. This second route may supplement this pathway. All membrane-localized enzymes are coloured dark green in the image. First, dihydroxyacetone phosphate (or glycerone phosphate) from glycolysis is used by the cytosolic enzyme glycerol-3-phosphate dehydrogenase [NAD(+)] to synthesize sn-glycerol 3-phosphate. Second, the mitochondrial outer membrane enzyme glycerol-3-phosphate acyltransferase esterifies an acyl-group to the sn-1 position of sn-glycerol 3-phosphate to form 1-acyl-sn-glycerol 3-phosphate (lysophosphatidic acid or LPA). Third, the enzyme 1-acyl-sn-glycerol-3-phosphate acyltransferase converts LPA into phosphatidic acid (PA or 1,2-diacyl-sn-glycerol 3-phosphate) by esterifying an acyl-group to the sn-2 position of the glycerol backbone. PA is then transferred to the inner mitochondrial membrane to continue cardiolipin synthesis. Fourth, magnesium-dependent phosphatidate cytidylyltransferase catalyzes the conversion of PA into CDP-diacylglycerol. Fifth, CDP-diacylglycerol--glycerol-3-phosphate 3-phosphatidyltransferase synthesizes phosphatidylglycerophosphate (PGP). Sixth, phosphatidylglycerophosphatase and protein-tyrosine phosphatase dephosphorylates PGP to form phosphatidylglycerol (PG). Last, cardiolipin synthase catalyzes the synthesis of cardiolipin by transferring a phosphatidyl group from a second CDP-diacylglycerol to PG. It requires a divalent metal cation cofactor. Newly synthesized cardiolipins undergo remodeling, a process carried out by the enzyme tafazzin. A mutated tafazzin gene disrupts this post-synthetic remodeling and causes Barth syndrome (BTHS), an X-linked human disease (PMID: 16973164). BTHS patients seem to lack acyl specificity and consequently, many potential cardiolipin species can exist (PMID: 16226238).

References
PMID 16678169, PMID 21173190, PMID 22409430, PMID 18238778, PMID 16460752, PMID 24549054, PMID 7772607, PMID 14702039, PMID 17974005